One subsystem of AGORA2 Salmonella enterica subsp enterica serovar Enteritidis str 576709, a genome-scale metabolic model of Salmonella enterica subsp enterica serovar Enteritidis str 576709, version 2.01: 13 reactions and 21 genes.

reaction | equation | compartment | EC | gene rule | PMID
S-Alkyl-L-cysteine S-oxide alkyl-sulfenate-lyase | S-Alkyl-L-cysteine S-oxide <=> 2-aminoacrylic acid + Alkyl sulfenate | cytosol | - | SEEE6709_RS45440 or WP_000130274.1 | -
Adenosine phosphosulfate reductase (Menaquinol) | Menaquinol 8 + Phosphoadenosine phosphosulfate => 2 H+ + Menaquinone 8 + adenosine 3,5-bismonophosphate(4-) + Sulfite | cytosol | 1.8.4.8 | 887063.3.4309_12.peg | -
3-Phosphoadenylylsulfate:triglucosyl-1-O-alkyl-2-O-acylglycerol 6-sulfotransferase | alpha-D-Glucosyl-1,6-alpha-D-glucosyl-1,6-alpha-D-glucosyl-1,3-1-O- alkyl-2-O-acylglycerol + Phosphoadenosine phosphosulfate <=> 6-Sulfo-alpha-D-glucosyl-1,6-alpha-D-glucosyl-1,6-alpha-D-glucosyl- 1,3-1-O-alkyl-2-O-acylglycerol + H+ + adenosine 3,5-bismonophosphate(4-) | cytosol | - | WP_000460259.1 or WP_000899631.1 | -
sulfite reductase (NADPH2) | 5 H+ + 3 NADPH + Sulfite => 3 H2O + Hydrogen sulfide + 3 NADP+ | cytosol | 1.8.1.2 | 887063.3.4310_14.peg or 887063.3.4311_15.peg | -
Thiosulfate thiol sulfurtransferase | 2 Reduced glutathione + thiosulfate(2-) <=> Oxidized glutathione + Hydrogen sulfide + Sulfite | cytosol | - | WP_000143859.1 | -
Thiosulfate Sulfurtransferase | hydrogen cyanide + thiosulfate(2-) <=> H+ + Sulfite + thiocyanate | cytosol | 2.8.1.1 | SEEE6709_RS27955 | -
thiol-containing-reductant:hydroperoxide oxidoreductase | 2 Aryl thiol + Hydroperoxide <=> H2O + alcohol + Oxidized thiol-containing reductant (R-S-S-R) | cytosol | - | WP_001068686.1 or WP_000152297.1 | -
2-mercaptoethanesulfonate,acetoacetate:NADP+ oxidoreductase | Acetoacetate + Coenzyme M + NADP+ <=> CO2 + NADPH + 2-(2-Oxopropylthio)ethanesulfonate | cytosol | - | WP_000537407.1 | -
S-Methyl-3-phospho-1-thio-D-glycerate phosphohydrolase | H2O + S-Methyl-3-phospho-1-thio-D-glycerate <=> H+ + S-Methyl-1-thio-D-glycerate + phosphate | cytosol | - | WP_000359649.1 or SEEE6709_RS25440 | -
Sulfoacetaldehyde acetyltransferase | phosphate + Sulfoacetaldehyde => Acetyl phosphate + H+ + Sulfite | cytosol | 2.3.3.15 | WP_000132748.1 or SEEE6709_RS31950 | -
Sulfate adenyltransferase | ATP + GTP + H2O + sulfate => 5-adenylyl sulfate(2-) + GDP + phosphate + Diphosphate | cytosol | 2.7.7.4 | SEEE6709_RS44280 and (SEEE6709_RS44285 or WP_000372384.1) | -
AMP,sulfite:thioredoxin-disulfide oxidoreductase(adenosine-5-phosphosulfate-forming) | H2O + Phosphoadenosine phosphosulfate + Reduced thioredoxin => AMP + 2 H+ + phosphate + Sulfite + Oxidized thioredoxin | cytosol | 1.8.4.10 | SEEE6709_RS44340 and unknown gene | -
Thioredoxin reductase (EC 1.8.1.9) | H+ + NADPH + Oxidized thioredoxin <=> NADP+ + Reduced thioredoxin | cytosol | 1.8.1.9 | SEEE6709_RS26715 | -

Genes: SEEE6709_RS45440, WP_000130274.1, 887063.3.4309_12.peg, WP_001068686.1, WP_000152297.1, WP_000537407.1, WP_000359649.1, SEEE6709_RS25440, SEEE6709_RS44340, WP_000132748.1, SEEE6709_RS31950, SEEE6709_RS44280, SEEE6709_RS44285, WP_000372384.1, 887063.3.4310_14.peg, 887063.3.4311_15.peg, WP_000460259.1, WP_000899631.1, SEEE6709_RS27955, SEEE6709_RS26715, WP_000143859.1

Subsystem: Sulfur metabolism